One subsystem of Results_151012_glucose_0.25_iMM904_NADcorrected_1127_FTHFLm_g_m_n_c (tlawrence3/Tasmanian-Devil), a genome-scale metabolic model of Saccharomyces cerevisiae S288C: 16 reactions and 20 genes.
The model file names no subsystems; reactions are grouped by the subsystem or pathway that their identifiers have in BiGG, VMH, KEGG or MetaCyc, so a group may be only a fragment of its pathway.

1. Adenylosuccinate lyase, EC 4.3.2.2
   S 2 5 Amino 1 5 phospho D ribosyl imidazole 4 carboxamidosuccinate <=> 5 Amino 1 5 Phospho D ribosyl imidazole 4 carboxamide + Fumarate  (cytosol)
   Genes: ADE13

2. Phosphoribosylaminoimidazolecarboxamide formyltransferase, EC 2.1.2.3
   10_Formyltetrahydrofolate + 5 Amino 1 5 Phospho D ribosyl imidazole 4 carboxamide <=> 5 Formamido 1 5 phospho D ribosyl imidazole 4 carboxamide + 5 6 7 8 Tetrahydrofolate  (cytosol)
   Genes: ADE16 or ADE17

3. IMP cyclohydrolase, EC 2.1.2.3, 3.5.4.10
   IMP <=> 5 Formamido 1 5 phospho D ribosyl imidazole 4 carboxamide  (cytosol)
   Genes: ADE16 or ADE17

4. Adenylsuccinate lyase, EC 4.3.2.2
   N6 1 2 Dicarboxyethyl AMP <=> AMP + Fumarate  (cytosol)
   Genes: ADE13

5. Adenylosuccinate synthase, EC 6.3.4.4
   L_Aspartate + IMP => N6 1 2 Dicarboxyethyl AMP  (cytosol)
   Genes: ADE12

6. Aspartate carbamoyltransferase, EC 2.1.3.2
   L_Aspartate + Carbamoyl_phosphate => N Carbamoyl L aspartate  (cytosol)
   Genes: URA2

7. Dihydroorotase, EC 3.5.2.3
   S Dihydroorotate <=> N Carbamoyl L aspartate  (cytosol)
   Genes: URA4 or URA2

8. Dihydoorotic acid dehydrogenase  irreversible, EC 1.3.99.11
   S Dihydroorotate => Orotate  (cytosol)
   Genes: URA1

9. Orotate phosphoribosyltransferase, EC 2.4.2.10
   Orotidine 5 phosphate <=> Orotate + 5 Phospho alpha D ribose 1 diphosphate  (cytosol)
   Genes: URA5 or URA10

10. Glutamine phosphoribosyldiphosphate amidotransferase, EC 2.4.2.14
   L_Glutamine + 5 Phospho alpha D ribose 1 diphosphate => L_Glutamate + 5 Phospho beta D ribosylamine  (cytosol)
   Genes: ADE4

11. Phosphoribosylglycinamide synthase, EC 6.3.4.13
   Glycine + 5 Phospho beta D ribosylamine <=> N1 5 Phospho D ribosyl glycinamide  (cytosol)
   Genes: ADE57

12. IMP dehydrogenase, EC 1.1.1.205
   IMP => Xanthosine 5 phosphate  (cytosol)
   Genes: IMD2 or IMD3 or YAR075W or IMD4 or YAR073W

13. Orotidine-5'-phosphate decarboxylase, EC 4.1.1.23
   Orotidine 5 phosphate => CO2 + UMP  (cytosol)
   Genes: URA3

14. CTP synthase (glutamine), EC 6.3.4.2
   L_Glutamine + UMP => CMP + L_Glutamate  (cytosol)
   Genes: URA7 or URA8

15. Phosphoribosylformylglycinamidine synthase, EC 6.3.5.3
   N2 Formyl N1 5 phospho D ribosyl glycinamide + L_Glutamine => 2 Formamido N1 5 phospho D ribosyl acetamidine + L_Glutamate  (cytosol)
   Genes: ADE6

16. Phosphoribosylaminoimidazole synthase, EC 6.3.3.1
   2 Formamido N1 5 phospho D ribosyl acetamidine => 5 amino 1 5 phospho D ribosyl imidazole  (cytosol)
   Genes: ADE57

Subsystem: Purine and Pyrimidine Biosynthesis